TBepi4163 (celawson87/reverseEcology): beta-Alanine metabolism
Organism: an organism or community that the file does not name
3 reactions and 4 genes.
The model file names no subsystems; reactions are grouped by the subsystem or pathway that their identifiers have in BiGG, VMH, KEGG or MetaCyc, so a group may be only a fragment of its pathway.

1. L-Alanine:3-oxopropanoate aminotransferase, EC 2.6.1.18
   L-Alanine + 3-Oxopropanoate <-> Pyruvate + beta-Alanine  (cytosol)
   Genes: TBepi4163_CDS_2393 or TBepi4163_CDS_2335

2. Pantoate beta alanine ligase AMP forming, EC 6.3.2.1
   ATP + beta-Alanine + Pantoate -> PPi + AMP + PAN  (cytosol)
   Genes: TBepi4163_CDS_1474

3. 3-Oxopropanoate:NAD+ oxidoreductase (decarboxylating,, EC 1.2.1.18, 1.2.1.27
   NAD + CoA + 3-Oxopropanoate <-> NADH + CO2 + Acetyl-CoA  (cytosol)
   Genes: TBepi4163_CDS_1650

Genes: TBepi4163_CDS_2393, TBepi4163_CDS_2335, TBepi4163_CDS_1474, TBepi4163_CDS_1650